One subsystem of filtered-Reactions.tbl (DriesClose/Validation-PaRMMoSaHN), a genome-scale metabolic model of an organism or community that the file does not name: 11 reactions and 3 genes.

1. Acetyl-CoA:acetyl-CoA C-acetyltransferase, EC 2.3.1.16, 2.3.1.9
   2 Acetyl-CoA ⇌ CoA + Acetoacetyl-CoA  (cytosol)
   Genes: MAHDIM_08525 or MAHDIM_10125

2. (R)-3-Hydroxybutanoyl-CoA:NADP+ oxidoreductase, EC 1.1.1.36
   H+ + NADPH + Acetoacetyl-CoA → NADP + (R)-3-Hydroxybutanoyl-CoA  (cytosol)
   Genes: MAHDIM_04620

3. (S)-3-Hydroxybutanoyl-CoA:NADP+ oxidoreductase, EC 1.1.1.36
   2 H+ + NADPH + Acetoacetyl-CoA → NADP + 3-Hydroxybutanoyl-CoA  (cytosol)
   Genes: MAHDIM_04620

4. 3_Hydroxybutyryl_CoA_reductase, EC 1.1.1.36
   NAD + M_3_Hydroxybutyryl_CoA ⇌ 2 H+ + NADH + Acetoacetyl-CoA  (cytosol)
   Genes: MAHDIM_04620

5. butanoyl-CoA:acetyl-CoA C-butanoyltransferase, EC 2.3.1.9, 2.3.1.16
   Acetyl-CoA + Butyryl-CoA ⇌ CoA + 3-Oxohexanoyl-CoA  (cytosol)
   Genes: MAHDIM_08525 or MAHDIM_10125

6. (3R)-3-Hydroxyacyl-CoA:NADP+ oxidoreductase, EC 1.1.1.36
   H+ + NADPH + 3-Oxohexanoyl-CoA ⇌ NADP + (R)-Hydroxyhexanoyl-CoA  (cytosol)
   Genes: MAHDIM_04620

7. (3R)-3-Hydroxyacyl-CoA:NADP+ oxidoreductase, EC 1.1.1.36
   NADP + (R)-3-Hydroxyacyl-CoA ⇌ H+ + NADPH + 3-Oxoacyl-CoA  (cytosol)
   Genes: MAHDIM_04620

8. (3R)-3-Hydroxyacyl-CoA:NADP+ oxidoreductase, EC 1.1.1.36
   H+ + NADPH + 3-Oxodecanoyl-CoA ⇌ NADP + (R)-Hydroxydecanoyl-CoA  (cytosol)
   Genes: MAHDIM_04620

9. (R)-Hydroxyacyl-CoA:NADP oxidoreductase, EC 1.1.1.36
   H+ + NADPH + 3-Oxododecanoyl-CoA ⇌ NADP + (R)-3-Hydroxydodecanoyl-CoA  (cytosol)
   Genes: MAHDIM_04620

10. (3R)-3-Hydroxyacyl-CoA:NADP+ oxidoreductase, EC 1.1.1.36
   H+ + NADPH + 3-Oxotetradecanoyl-CoA ⇌ NADP + (R)-3-hydroxytetradecanoyl-coa  (cytosol)
   Genes: MAHDIM_04620

11. (3R)-3-Hydroxyacyl-CoA:NADP+ oxidoreductase, EC 1.1.1.36
   H+ + NADPH + 3-Oxooctanoyl-CoA ⇌ NADP + (R)-Hydroxyoctanoyl-CoA  (cytosol)
   Genes: MAHDIM_04620

Genes: MAHDIM_08525, MAHDIM_10125, MAHDIM_04620

Subsystem: (R)- and (S)-3-hydroxybutanoate biosynthesis (engineered)